Pathway: Phosphotransferase system (PTS) - Staphylococcus xylosus C2a
KEGG pathway sxo02060
Organism: Staphylococcus xylosus C2a (Prokaryotes > Bacteria > Bacilli > Staphylococcus)
The steps and any description are KEGG's general ones. This genome's genes are matched to them by orthology.
Class: Environmental Information Processing > Membrane transport

Interactions and regulation (reference wiring, genes placed by orthology)
ptsI activates ptsH by phosphorylation.
ptsH activates crr, SXYL_01138 [nagE], the complex of SXYL_00253 [malX] + crr, scrA/SXYL_00637 [scrA], SXYL_00528 [bglF]/SXYL_00060 [bglF], the complex of treP + crr, the complex of SXYL_00257 [celB] + SXYL_00259 [celA] + SXYL_00260 [celC], mtlF/mtlA, the complex of ulaA + SXYL_00268 [ulaC] + SXYL_00269 [ulaB], ptsG and SXYL_00278 [manP] by phosphorylation.
crr is linked to D-Glucose 6-phosphate (relation type not given).
ptsG is linked to D-Glucose 6-phosphate (relation type not given).
SXYL_01138 [nagE] is linked to N-Acetyl-D-glucosamine 6-phosphate (relation type not given).
The complex of SXYL_00253 [malX] + crr is linked to Maltose 6'-phosphate/D-Glucose 6-phosphate (relation type not given).
SXYL_00528 [bglF]/SXYL_00060 [bglF] is linked to Arbutin 6-phosphate/Salicin 6-phosphate (relation type not given).
scrA/SXYL_00637 [scrA] is linked to Sucrose 6-phosphate (relation type not given).
crr is linked to Arbutin 6-phosphate/Salicin 6-phosphate/6-Phospho-beta-D-glucosyl-(1,4)-D-glucose (relation type not given).
crr is linked to N-Acetylmuramic acid 6-phosphate (relation type not given).
The complex of treP + crr is linked to alpha,alpha'-Trehalose 6-phosphate (relation type not given).
SXYL_00278 [manP] activates D-Mannose 6-phosphate by phosphorylation.
mtlF/mtlA is linked to D-Mannitol 1-phosphate (relation type not given).
The complex of ulaA + SXYL_00268 [ulaC] + SXYL_00269 [ulaB] is linked to L-Ascorbate 6-phosphate (relation type not given).
The complex of SXYL_00257 [celB] + SXYL_00259 [celA] + SXYL_00260 [celC] is linked to N,N'-Diacetylchitobiose 6'-phosphate/6-Phospho-beta-D-glucosyl-(1,4)-D-glucose (relation type not given).
ptsH activates fruA by phosphorylation.
D-Glucose is linked to crr (relation type not given).
fruK is linked to beta-D-Fructose 1,6-bisphosphate (relation type not given).
N-Acetyl-D-glucosamine is linked to SXYL_01138 [nagE] (relation type not given).
Maltose/D-Glucose is linked to the complex of SXYL_00253 [malX] + crr (relation type not given).
D-Glucose/D-Glucoside is linked to ptsG (relation type not given).
Sucrose is linked to scrA/SXYL_00637 [scrA] (relation type not given).
Arbutin/Salicin is linked to SXYL_00528 [bglF]/SXYL_00060 [bglF] (relation type not given).
Arbutin/Salicin/Cellobiose is linked to crr (relation type not given).
alpha,alpha-Trehalose is linked to the complex of treP + crr (relation type not given).
N-Acetylmuramate is linked to crr (relation type not given).
Mannitol is linked to mtlF/mtlA (relation type not given).
D-Mannose activates SXYL_00278 [manP] by phosphorylation.
Ascorbate is linked to the complex of ulaA + SXYL_00268 [ulaC] + SXYL_00269 [ulaB] (relation type not given).
Cellobiose/Chitobiose is linked to the complex of SXYL_00257 [celB] + SXYL_00259 [celA] + SXYL_00260 [celC] (relation type not given).

Genes
ptsI (SXYL_01852): Phosphoenolpyruvate-protein phosphotransferase [K08483; EC 2.7.3.9]
ptsH (SXYL_01853): Phosphocarrier protein HPr [K02784]
ptsG (SXYL_00369): PTS system glucose-specific EIICBA component [K20118; EC 2.7.1.199]
crr (SXYL_01421): Glucose-specific phosphotransferase enzyme IIA component [K02777; EC 2.7.1.-]
SXYL_01138: PTS system N-acetylglucosamine-specific IIBC component [K02804; EC 2.7.1.193]
SXYL_00253: PTS system, glucose-specific IIBC component [K02791; EC 2.7.1.199, 2.7.1.208]
SXYL_00637: PTS system EIIBC component [K02810; EC 2.7.1.211]
scrA (SXYL_00555): PTS system, sucrose-specific IIBC component [K02810; EC 2.7.1.211]
SXYL_00528: PTS system, beta-glucoside-specific IIABC subunit [K02757; EC 2.7.1.-]
SXYL_00060: PTS system arbutin-like IIBC component [K02757; EC 2.7.1.-]
SXYL_00626: PTS system arbutin-like IIBC component [K02750; EC 2.7.1.208, 2.7.1.-]
SXYL_02255: Phosphotransferase system (PTS) maltose-specific enzyme IICB component [K02750; EC 2.7.1.208, 2.7.1.-]
treP (SXYL_02457): PTS system, trehalose-specific IIBC component [K02819; EC 2.7.1.201]
SXYL_00278: PTS system, fructose-specific IIABC components [K25814; EC 2.7.1.191]
mtlF (SXYL_00774): Mannitol-specific phosphotransferase enzyme IIA component [K02798; EC 2.7.1.197]
mtlA (SXYL_00776): PTS system mannitol-specific EIICB component [K02800; EC 2.7.1.197]
SXYL_00260: Phosphotransferase system cellobiose-specific component IIA [K02759; EC 2.7.1.196, 2.7.1.205]
SXYL_00259: Phosphotransferase system cellobiose-specific component IIB [K02760; EC 2.7.1.196, 2.7.1.205]
SXYL_00257: Phosphotransferase system cellobiose-specific component IIC [K02761]
SXYL_00268: Putative PTS transport system IIA component [K02821; EC 2.7.1.194]
SXYL_00269: PTS family porter component IIB [K02822; EC 2.7.1.194]
ulaA (SXYL_00270): PTS ascorbate transporter subunit IIC [K03475]
fruA (SXYL_02148): PTS system fructose-specific EIIABC component [K02770; EC 2.7.1.202]
fruK (SXYL_02149): Tagatose-6-phosphate kinase [K00882; EC 2.7.1.56]
